Chondroitin / heparan sulfate biosynthesis in Homo sapiens
Subsystem of model (SysBioChalmers/EnzymeConstrained_humanModels), a genome-scale metabolic model of Homo sapiens. It holds 43 reactions and 31 genes.

reaction | equation | compartment | EC | gene rule | PMID
HMR_7200 | [protein]-L-serine + UDP-xylose => H+ + UDP + Xyl-L-Ser-[protein] | endoplasmic reticulum | 2.4.2.26 | XYLT2 | -
HMR_7202 | UDP-galactose + Xyl-L-Ser-[protein] => Gal-Xyl-L-Ser-[protein] + H+ + UDP | Golgi apparatus | 2.4.1.133 | B4GALT7 | -
HMR_7203 | Gal-Xyl-L-Ser-[protein] + UDP-galactose => Gal2-Xyl-L-Ser-[protein] + H+ + UDP | Golgi apparatus | 2.4.1.134 | B3GALT6 | -
HMR_7205 | Gal2-Xyl-L-Ser-[protein] + UDP-glucuronate => 3-beta-D-glucuronosyl-3-beta-D-galactosyl-4-beta-D-galactosyl-O-beta-D-xylosylprotein + H+ + UDP | Golgi apparatus | 2.4.1.135 | B3GAT1 or B3GAT3 | -
HMR_7206 | 3-beta-D-glucuronosyl-3-beta-D-galactosyl-4-beta-D-galactosyl-O-beta-D-xylosylprotein + UDP-N-acetyl-D-galactosamine => chondroitin sulfate precursor (GalNAc-GlcA-(Gal)2-Xyl-L-Ser (protein)) + H+ + UDP | Golgi apparatus | 2.4.1.174 | CSGALNACT1 or CSGALNACT2 | -
HMR_7491 | chondroitin sulfate precursor (GalNAc-GlcA-(Gal)2-Xyl-L-Ser (protein)) + 2 PAPS => chondroitin sulfate A (GalNAc4S-GlcA), B (IdoA2S-GalNAc4S), and E (GalNAc4,6diS-GlcA), precursor 1 + 2 H+ + 2 PAP | Golgi apparatus | 2.8.2.5, 2.8.2.35 | CHST12 or CHST14 or CHST11 | -
HMR_7492 | chondroitin sulfate A (GalNAc4S-GlcA), B (IdoA2S-GalNAc4S), and E (GalNAc4,6diS-GlcA), precursor 1 + 2 PAPS => chondroitin sulfate E (GalNAc4,6diS-GlcA), precursor 2 + 2 H+ + 2 PAP | Golgi apparatus | 2.8.2.17 | CHST7 | -
HMR_7493 | chondroitin sulfate E (GalNAc4,6diS-GlcA), precursor 2 + UDP-glucuronate => chondroitin sulfate E (GalNAc4,6diS-GlcA), precursor 3 + H+ + UDP | Golgi apparatus | 2.4.1.175, 2.4.1.226 | CHPF2 or CHPF or CHSY1 | -
HMR_7494 | chondroitin sulfate E (GalNAc4,6diS-GlcA), precursor 3 + UDP-N-acetylglucosamine => chondroitin sulfate E (GalNAc4,6diS-GlcA), precursor 4 + H+ + UDP | Golgi apparatus | 2.4.1.226 | CHPF or CHSY1 or CSGALNACT1 or CSGALNACT2 | -
HMR_7551 | chondroitin sulfate E (GalNAc4,6diS-GlcA), precursor 4 + PAPS => chondroitin sulfate E (GalNAc4,6diS-GlcA), precursor 5a + H+ + PAP | Golgi apparatus | - | CHST12 or CHST14 or CHST11 | -
HMR_7553 | chondroitin sulfate E (GalNAc4,6diS-GlcA), precursor 5a + PAPS => chondroitin sulfate E (GalNAc4,6diS-GlcA) proteoglycan + H+ + PAP | Golgi apparatus | 2.8.2.17 | CHST7 | -
HMR_7552 | chondroitin sulfate E (GalNAc4,6diS-GlcA), precursor 4 + PAPS => chondroitin sulfate E (GalNAc4,6diS-GlcA), precursor 5b + H+ + PAP | Golgi apparatus | 2.8.2.17, 2.8.2.33 | CHST3 or CHST7 or CHST15 | -
HMR_7495 | chondroitin sulfate A (GalNAc4S-GlcA), B (IdoA2S-GalNAc4S), and E (GalNAc4,6diS-GlcA), precursor 1 + UDP-glucuronate => chondroitin sulfate A (GalNAc4S-GlcA) and B (IdoA2S-GalNAc4S), precursor 2 + H+ + UDP | Golgi apparatus | 2.4.1.175, 2.4.1.226 | CHPF2 or CHPF or CHSY1 | -
HMR_7496 | chondroitin sulfate A (GalNAc4S-GlcA) and B (IdoA2S-GalNAc4S), precursor 2 + UDP-N-acetylglucosamine => chondroitin sulfate A (GalNAc4S-GlcA) and B (IdoA2S-GalNAc4S), precursor 3 + H+ + UDP | Golgi apparatus | 2.4.1.226 | CHPF or CHSY1 or CSGALNACT1 or CSGALNACT2 | -
HMR_7497 | chondroitin sulfate A (GalNAc4S-GlcA) and B (IdoA2S-GalNAc4S), precursor 3 => chondroitin sulfate B (IdoA2S-GalNAc4S), precursor 4 | Golgi apparatus | - | - | -
HMR_7509 | chondroitin sulfate B (IdoA2S-GalNAc4S), precursor 4 + PAPS => chondroitin sulfate B (IdoA2S-GalNAc4s), precursor 5 + H+ + PAP | Golgi apparatus | 2.8.2.5, 2.8.2.35 | CHST12 or CHST14 or CHST11 | -
HMR_7510 | chondroitin sulfate B (IdoA2S-GalNAc4s), precursor 5 + PAPS => chondroitin sulfate B - dermatan sulfate (IdoA2S-GalNAc4S) proteoglycan + H+ + PAP | Golgi apparatus | 5.1.3.19, 2.8.2.- | DSE | -
HMR_7498 | chondroitin sulfate A (GalNAc4S-GlcA) and B (IdoA2S-GalNAc4S), precursor 3 + PAPS => chondroitin sulfate A (GalNAc4S-GlcA) proteoglycan + H+ + PAP | Golgi apparatus | - | CHST12 or CHST14 or CHST11 | -
HMR_7519 | chondroitin sulfate precursor (GalNAc-GlcA-(Gal)2-Xyl-L-Ser (protein)) + 2 PAPS => chondroitin sulfate C (GalNAc6S-GlcA) and D (GlcNAc6S-GlcA2S), precursor 1 + 2 H+ + 2 PAP | Golgi apparatus | 2.8.2.17, 2.8.2.33 | CHST3 or CHST7 or CHST15 | -
HMR_7520 | chondroitin sulfate C (GalNAc6S-GlcA) and D (GlcNAc6S-GlcA2S), precursor 1 + UDP-glucuronate => chondroitin sulfate C (GalNAc6S-GlcA), precursor 2 + H+ + UDP | Golgi apparatus | 2.4.1.175, 2.4.1.226 | CHPF2 or CHPF or CHSY1 | -
HMR_7521 | chondroitin sulfate C (GalNAc6S-GlcA), precursor 2 + UDP-N-acetylglucosamine => chondroitin sulfate C (GalNAc6S-GlcA), precursor 3 + H+ + UDP | Golgi apparatus | 2.4.1.226 | CHPF or CHSY1 or CSGALNACT1 or CSGALNACT2 | -
HMR_7522 | chondroitin sulfate C (GalNAc6S-GlcA), precursor 3 + PAPS => chondroitin sulfate C (GalNAc6S-GlcA) proteoglycan + H+ + PAP | Golgi apparatus | 2.8.2.17, 2.8.2.33 | CHST3 or CHST7 or CHST15 | -
HMR_7534 | chondroitin sulfate C (GalNAc6S-GlcA) and D (GlcNAc6S-GlcA2S), precursor 1 + PAPS => chondroitin sulfate D (GlcNAc6S-GlcA2S) precursor 2 + H+ + PAP | Golgi apparatus | 2.8.2.- | UST | -
HMR_7535 | chondroitin sulfate D (GlcNAc6S-GlcA2S) precursor 2 + UDP-glucuronate => chondroitin sulfate D (GlcNAc6S-GlcA2S), precursor 3 + H+ + UDP | Golgi apparatus | 2.4.1.175, 2.4.1.226 | CHPF2 or CHPF or CHSY1 | -
HMR_7536 | chondroitin sulfate D (GlcNAc6S-GlcA2S), precursor 3 + UDP-N-acetylglucosamine => chondroitin sulfate D (GlcNAc6S-GlcA2S), precursor 4 + H+ + UDP | Golgi apparatus | 2.4.1.226 | CHPF or CHSY1 or CSGALNACT1 or CSGALNACT2 | -
HMR_7537 | chondroitin sulfate D (GlcNAc6S-GlcA2S), precursor 4 + PAPS => chondroitin sulfate D (GlcNAc6S-GlcA2S), precursor 5 + H+ + PAP | Golgi apparatus | 2.8.2.17, 2.8.2.33 | CHST3 or CHST7 or CHST15 | -
HMR_7207 | 3-beta-D-glucuronosyl-3-beta-D-galactosyl-4-beta-D-galactosyl-O-beta-D-xylosylprotein + UDP-N-acetylglucosamine => H+ + heparan sulfate, precursor 1 + UDP | Golgi apparatus | 2.4.1.223 | EXTL3 or EXTL2 | -
HMR_7208 | heparan sulfate, precursor 1 + UDP-glucuronate => H+ + heparan sulfate, precursor 2 + UDP | Golgi apparatus | 2.4.1.224, 2.4.1.225 | EXT2 and EXT1 | -
HMR_7209 | heparan sulfate, precursor 2 + UDP-N-acetylglucosamine => H+ + heparan sulfate, precursor 3 + UDP | Golgi apparatus | 2.4.1.223, 2.4.1.224, 2.4.1.225 | (EXT2 and EXT1) or EXTL3 | -
HMR_7210 | heparan sulfate, precursor 3 + UDP-glucuronate => H+ + heparan sulfate, precursor 4 + UDP | Golgi apparatus | 2.4.1.224, 2.4.1.225 | EXT2 and EXT1 | -
HMR_7211 | heparan sulfate, precursor 4 + UDP-N-acetylglucosamine => H+ + heparan sulfate, precursor 5 + UDP | Golgi apparatus | 2.4.1.223, 2.4.1.224, 2.4.1.225 | (EXT2 and EXT1) or EXTL3 | -
HMR_7212 | heparan sulfate, precursor 5 + UDP-glucuronate => H+ + heparan sulfate, precursor 6 + UDP | Golgi apparatus | 2.4.1.224, 2.4.1.225 | EXT2 and EXT1 | -
HMR_7213 | heparan sulfate, precursor 6 + UDP-N-acetylglucosamine => H+ + heparan sulfate, precursor 7 + UDP | Golgi apparatus | 2.4.1.223, 2.4.1.224, 2.4.1.225 | (EXT2 and EXT1) or EXTL3 | -
HMR_7214 | heparan sulfate, precursor 7 + UDP-glucuronate => H+ + heparan sulfate, precursor 8 + UDP | Golgi apparatus | 2.4.1.224, 2.4.1.225 | EXT2 and EXT1 | -
HMR_7215 | heparan sulfate, precursor 8 + UDP-N-acetylglucosamine => H+ + heparan sulfate, precursor 9 + UDP | Golgi apparatus | 2.4.1.223, 2.4.1.224, 2.4.1.225 | (EXT2 and EXT1) or EXTL3 | -
HMR_7216 | 4 H2O + heparan sulfate, precursor 9 + 4 PAPS => 4 acetate + 4 H+ + heparan sulfate, precursor 10 + 4 PAP | Golgi apparatus | 2.8.2.8 | NDST1 or NDST2 or ENSG00000272916 | -
HMR_7217 | heparan sulfate, precursor 10 => heparan sulfate, precursor 11 | Golgi apparatus | 5.1.3.17 | GLCE | -
HMR_7218 | heparan sulfate, precursor 11 + 2 PAPS => 2 H+ + heparan sulfate, precursor 12 + 2 PAP | Golgi apparatus | 2.8.2.- | HS2ST1 | -
HMR_7219 | heparan sulfate, precursor 12 + 3 PAPS => 3 H+ + heparan sulfate, precursor 13 + 3 PAP | Golgi apparatus | 2.8.2.- | HS6ST1 | -
HMR_7220 | heparan sulfate, precursor 13 + PAPS => H+ + heparan sulfate, precursor 14 + PAP | Golgi apparatus | 2.8.2.23 | HS3ST1 | -
HMR_7221 | heparan sulfate, precursor 14 + PAPS => H+ + heparan sulfate, precursor 15 + PAP | Golgi apparatus | 2.8.2.23, 2.8.2.29 | HS3ST2 | -
HMR_7222 | heparan sulfate, precursor 15 + PAPS => H+ + heparan sulfate proteoglycan + PAP | Golgi apparatus | 2.8.2.23, 2.8.2.30 | HS3ST3A1 | -
HMR_10022 | heparan sulfate proteoglycan => 3-beta-D-glucuronosyl-3-beta-D-galactosyl-4-beta-D-galactosyl-O-beta-D-xylosylprotein + heparan sulfate | Golgi apparatus | - | - | -

Genes: XYLT2, B4GALT7, B3GALT6, B3GAT1, B3GAT3, CSGALNACT1, CSGALNACT2, EXTL3, EXTL2, EXT2, EXT1, NDST1, NDST2, ENSG00000272916, GLCE, HS2ST1, HS6ST1, HS3ST1, HS3ST2, HS3ST3A1, CHST12, CHST14, CHST11, CHST7, CHPF2, CHPF, CHSY1, DSE, CHST3, CHST15, UST